Biosynthesis of cofactors - Streptomyces incarnatus (part 1 of 2)
KEGG pathway sinn01240
Organism: Streptomyces incarnatus (Prokaryotes > Bacteria > Actinomycetota > Streptomyces)
The steps and any description are KEGG's general ones. This genome's genes are matched to them by orthology.
Class: Pathway map

Cobalamin biosynthesis, cobyrinate a,c-diamide => cobalamin (module M00122, complete in this genome):
(1) Cob(II)yrinate a,c diamide => Adenosyl cobyrinate a,c diamide. 2 ATP + 2 Cob(II)yrinate a,c diamide + [Reduced NADPH---hemoprotein reductase] <=> 2 Triphosphate + 2 Adenosyl cobyrinate a,c diamide + [Oxidized NADPH---hemoprotein reductase] (R12184, EC 2.5.1.17). Catalysed by cob(I)alamin adenosyltransferase: ABB07_12250; cob(I)alamin adenosyltransferase: ABB07_29250.
(2) Adenosyl cobyrinate a,c diamide => Adenosyl cobyrinate hexaamide. Adenosyl cobyrinate a,c diamide + 4 L-Glutamine + 4 ATP + 4 H2O <=> Adenosyl cobyrinate hexaamide + 4 L-Glutamate + 4 Orthophosphate + 4 ADP (R05225, EC 6.3.5.10). Catalysed by adenosylcobyric acid synthase: ABB07_29265.
(3) Adenosyl cobyrinate hexaamide => Adenosyl cobinamide. ATP + Adenosyl cobyrinate hexaamide + (R)-1-Aminopropan-2-ol <=> ADP + Orthophosphate + Adenosyl cobinamide (R07302, EC 6.3.1.10). Catalysed by adenosylcobinamide-phosphate synthase: ABB07_29270.
(4) Adenosyl cobinamide => Adenosyl cobinamide phosphate. Adenosyl cobinamide + ATP <=> Adenosyl cobinamide phosphate + ADP (R05221, EC 2.7.1.156). Catalysed by adenosylcobinamide kinase / adenosylcobinamide-phosphate guanylyltransferase: ABB07_27495. Alternatively: Adenosyl cobinamide + GTP <=> Adenosyl cobinamide phosphate + GDP (R06558, EC 2.7.1.156). Catalysed by adenosylcobinamide kinase / adenosylcobinamide-phosphate guanylyltransferase: ABB07_27495.
Alternative to steps 3-4: Adenosyl cobyrinate hexaamide => Adenosyl cobinamide phosphate. Adenosyl cobyrinate hexaamide + D-1-Aminopropan-2-ol O-phosphate + ATP <=> Adenosyl cobinamide phosphate + ADP + Orthophosphate (R06529, EC 6.3.1.10). Catalysed by adenosylcobinamide-phosphate synthase: ABB07_29270.
(5) Adenosyl cobinamide phosphate => Adenosine-GDP-cobinamide. Adenosyl cobinamide phosphate + GTP <=> Adenosine-GDP-cobinamide + Diphosphate (R05222, EC 2.7.7.62). Catalysed by adenosylcobinamide kinase / adenosylcobinamide-phosphate guanylyltransferase: ABB07_27495.
(6) New starting compound: Dimethylbenzimidazole => N1-(5-Phospho-alpha-D-ribosyl)-5,6-dimethylbenzimidazole. Nicotinate D-ribonucleotide + Dimethylbenzimidazole <=> Nicotinate + N1-(5-Phospho-alpha-D-ribosyl)-5,6-dimethylbenzimidazole + H+ (R04148, EC 2.4.2.21). Catalysed by nicotinate-nucleotide--dimethylbenzimidazole phosphoribosyltransferase: ABB07_27485, ABB07_30970.
(7) N1-(5-Phospho-alpha-D-ribosyl)-5,6-dimethylbenzimidazole => alpha-Ribazole. N1-(5-Phospho-alpha-D-ribosyl)-5,6-dimethylbenzimidazole + H2O <=> alpha-Ribazole + Orthophosphate (R04594, EC 3.1.3.73). Catalysed by ribonuclease H / adenosylcobalamin/alpha-ribazole phosphatase: ABB07_26870.
(8) Adenosine-GDP-cobinamide + alpha-Ribazole => Cobamide coenzyme. Cobamide coenzyme + GMP <=> Adenosine-GDP-cobinamide + alpha-Ribazole (R05223, EC 2.7.8.26). Catalysed by adenosylcobinamide-GDP ribazoletransferase: ABB07_27465.

Heme biosynthesis, bacteria, glutamyl-tRNA => coproporphyrin III => heme (module M00926, complete in this genome):
(1) L-Glutamyl-tRNA(Glu) => (S)-4-Amino-5-oxopentanoate. L-Glutamyl-tRNA(Glu) + NADPH + H+ <=> (S)-4-Amino-5-oxopentanoate + tRNA(Glu) + NADP+ (R04109, EC 1.2.1.70). Catalysed by glutamyl-tRNA reductase: ABB07_16760.
(2) (S)-4-Amino-5-oxopentanoate => 5-Aminolevulinate. 5-Aminolevulinate <=> (S)-4-Amino-5-oxopentanoate (R02272, EC 5.4.3.8). Catalysed by glutamate-1-semialdehyde 2,1-aminomutase: ABB07_16410, ABB07_35470.
(3) 5-Aminolevulinate => Porphobilinogen. 2 5-Aminolevulinate <=> Porphobilinogen + 2 H2O (R00036, EC 4.2.1.24). Catalysed by porphobilinogen synthase: ABB07_16735.
(4) Porphobilinogen => Hydroxymethylbilane. 4 Porphobilinogen + H2O <=> Hydroxymethylbilane + 4 Ammonia (R00084, EC 2.5.1.61). Catalysed by hydroxymethylbilane synthase: ABB07_16755, ABB07_35230.
(5) Hydroxymethylbilane => Uroporphyrinogen III. Hydroxymethylbilane <=> Uroporphyrinogen III + H2O (R03165, EC 4.2.1.75). Catalysed by uroporphyrinogen-III synthase: ABB07_23125; uroporphyrinogen III methyltransferase / synthase: ABB07_16750.
(6) Uroporphyrinogen III => Coproporphyrinogen III. Uroporphyrinogen III <=> Coproporphyrinogen III + 4 CO2 (R03197, EC 4.1.1.37). Catalysed by uroporphyrinogen decarboxylase: ABB07_08280.
(7) Coproporphyrinogen III => Coproporphyrin III. Coproporphyrinogen III + 3 Oxygen <=> Coproporphyrin III + 3 Hydrogen peroxide (R04178, EC 1.3.3.15). Catalysed by protoporphyrinogen/coproporphyrinogen III oxidase: ABB07_08255.
(8) Coproporphyrin III => Fe-coproporphyrin III. Fe-coproporphyrin III + 2 H+ <=> Coproporphyrin III + Fe2+ (R11329, EC 4.99.1.9). Catalysed by protoporphyrin/coproporphyrin ferrochelatase: ABB07_09460.
(9) Fe-coproporphyrin III => Heme. Fe-coproporphyrin III + 2 Hydrogen peroxide <=> Heme + 2 CO2 + 4 H2O (R11522, EC 1.3.98.5). Catalysed by hydrogen peroxide-dependent heme synthase: ABB07_08250.

Siroheme biosynthesis, glutamyl-tRNA => siroheme (module M00846, complete in this genome):
(1) L-Glutamyl-tRNA(Glu) => (S)-4-Amino-5-oxopentanoate. Reaction R04109 (ABB07_16760), as in step 1 of module M00926.
(2) (S)-4-Amino-5-oxopentanoate => 5-Aminolevulinate. Reaction R02272 (ABB07_16410, ABB07_35470), as in step 2 of module M00926.
(3) 5-Aminolevulinate => Porphobilinogen. Reaction R00036 (ABB07_16735), as in step 3 of module M00926.
(4) Porphobilinogen => Hydroxymethylbilane. Reaction R00084 (ABB07_16755, ABB07_35230), as in step 4 of module M00926.
(5) Hydroxymethylbilane => Uroporphyrinogen III. Reaction R03165 (ABB07_23125, ABB07_16750), as in step 5 of module M00926.
(6) Uroporphyrinogen III => Precorrin 2. 2 S-Adenosyl-L-methionine + Uroporphyrinogen III <=> 2 S-Adenosyl-L-homocysteine + Precorrin 2 (R03194, EC 2.1.1.107). Catalysed by uroporphyrin-III C-methyltransferase / precorrin-2 dehydrogenase / sirohydrochlorin ferrochelatase: ABB07_30975; uroporphyrinogen III methyltransferase / synthase: ABB07_16750.
(7) Precorrin 2 => Sirohydrochlorin. Precorrin 2 + NAD+ <=> Sirohydrochlorin + NADH + H+ (R03947, EC 1.3.1.76). Catalysed by uroporphyrin-III C-methyltransferase / precorrin-2 dehydrogenase / sirohydrochlorin ferrochelatase: ABB07_30975.
(8) Sirohydrochlorin => Siroheme. Siroheme + 2 H+ <=> Fe2+ + Sirohydrochlorin (R02864, EC 4.99.1.4). Catalysed by uroporphyrin-III C-methyltransferase / precorrin-2 dehydrogenase / sirohydrochlorin ferrochelatase: ABB07_30975.

Menaquinone biosynthesis, futalosine pathway (module M00930, complete in this genome):
(1) Chorismate => 3-[(1-Carboxyvinyl)oxy]benzoate. Chorismate <=> 3-[(1-Carboxyvinyl)oxy]benzoate + H2O (R10666, EC 4.2.1.151). Catalysed by chorismate dehydratase: ABB07_16205.
(2) 3-[(1-Carboxyvinyl)oxy]benzoate => 6-Amino-6-deoxyfutalosine. S-Adenosyl-L-methionine + 3-[(1-Carboxyvinyl)oxy]benzoate + H2O <=> 6-Amino-6-deoxyfutalosine + L-Methionine + HCO3- (R10667, EC 2.5.1.120). Catalysed by aminodeoxyfutalosine synthase: ABB07_16290.
(3) 6-Amino-6-deoxyfutalosine => Futalosine. 6-Amino-6-deoxyfutalosine + H2O <=> Futalosine + Ammonia (R10695, EC 3.5.4.40). Catalysed by aminodeoxyfutalosine deaminase: ABB07_10655.
(4) Futalosine => Dehypoxanthine futalosine. Futalosine + H2O <=> Dehypoxanthine futalosine + Hypoxanthine (R08587, EC 3.2.2.26). Catalysed by futalosine hydrolase: ABB07_21055.
(5) Dehypoxanthine futalosine => Cyclic dehypoxanthine futalosine. Dehypoxanthine futalosine + S-Adenosyl-L-methionine <=> Cyclic dehypoxanthine futalosine + 5'-Deoxyadenosine + L-Methionine (R08588, EC 1.21.98.1). Catalysed by cyclic dehypoxanthinyl futalosine synthase: ABB07_16185.
(6) Cyclic dehypoxanthine futalosine => 1,4-Dihydroxy-6-naphthoate. Cyclic dehypoxanthine futalosine <=> 1,4-Dihydroxy-6-naphthoate + Glycerone (R08589, EC 4.1.99.29). Catalysed by 5,8-dihydroxy-2-naphthoate synthase: ABB07_21050.

Pyrimidine ribonucleotide biosynthesis, UMP => UDP/UTP,CDP/CTP (module M00052, complete in this genome):
(1) UMP <=> UDP. ATP + UMP <=> ADP + UDP (R00158, EC 2.7.4.22). Catalysed by uridylate kinase: ABB07_10870.
(2) UDP <=> UTP. ATP + UDP <=> ADP + UTP (R00156, EC 2.7.4.6). Catalysed by nucleoside-diphosphate kinase: ABB07_25125.
(3) UTP => CTP. ATP + UTP + Ammonia <=> ADP + Orthophosphate + CTP (R00571, EC 6.3.4.2). Catalysed by CTP synthase: ABB07_29675. Alternatively: ATP + UTP + L-Glutamine + H2O <=> ADP + Orthophosphate + CTP + L-Glutamate (R00573, EC 6.3.4.2). Catalysed by CTP synthase: ABB07_29675.
(4) CTP <=> CDP. ATP + CDP <=> ADP + CTP (R00570, EC 2.7.4.6). Catalysed by nucleoside-diphosphate kinase: ABB07_25125.

NAD biosynthesis, aspartate => quinolinate => NAD (module M00115, complete in this genome):
(1) L-Aspartate => Iminoaspartate. L-Aspartate + Oxygen <=> Iminoaspartate + Hydrogen peroxide (R00481, EC 1.4.3.16). Catalysed by L-aspartate oxidase: ABB07_17020.
(2) Iminoaspartate => Quinolinate. Quinolinate + 2 H2O + Orthophosphate <=> Iminoaspartate + Glycerone phosphate (R04292, EC 2.5.1.72). Catalysed by quinolinate synthase: ABB07_27545.
(3) Quinolinate => Nicotinate D-ribonucleotide. Nicotinate D-ribonucleotide + Diphosphate + CO2 <=> Quinolinate + 5-Phospho-alpha-D-ribose 1-diphosphate (R03348, EC 2.4.2.19). Catalysed by nicotinate-nucleotide pyrophosphorylase (carboxylating): ABB07_17015.
(4) Nicotinate D-ribonucleotide => Deamino-NAD+. ATP + Nicotinate D-ribonucleotide <=> Diphosphate + Deamino-NAD+ (R03005, EC 2.7.7.18). Catalysed by nicotinate-nucleotide adenylyltransferase: ABB07_25255.
(5) Deamino-NAD+ => NAD+. ATP + Deamino-NAD+ + L-Glutamine + H2O <=> AMP + Diphosphate + NAD+ + L-Glutamate (R00257, EC 6.3.5.1). Catalysed by NAD+ synthase (glutamine-hydrolysing): nadE (ABB07_17675).

Pantothenate biosynthesis, valine/L-aspartate => pantothenate (module M00119, complete in this genome):
(1) L-Valine <=> 3-Methyl-2-oxobutanoic acid. L-Valine + 2-Oxoglutarate <=> 3-Methyl-2-oxobutanoic acid + L-Glutamate (R01214, EC 2.6.1.42). Catalysed by branched-chain amino acid aminotransferase: ABB07_11465, ABB07_31035.
(2) 3-Methyl-2-oxobutanoic acid => 2-Dehydropantoate. 5,10-Methylenetetrahydrofolate + 3-Methyl-2-oxobutanoic acid + H2O <=> Tetrahydrofolate + 2-Dehydropantoate (R01226, EC 2.1.2.11). Catalysed by 3-methyl-2-oxobutanoate hydroxymethyltransferase: ABB07_27050.
(3) 2-Dehydropantoate => (R)-Pantoate. (R)-Pantoate + NADP+ <=> 2-Dehydropantoate + NADPH + H+ (R02472, EC 1.1.1.169). Catalysed by 2-dehydropantoate 2-reductase: ABB07_26535.
(4) New starting compound: L-Aspartate => beta-Alanine. L-Aspartate <=> beta-Alanine + CO2 (R00489, EC 4.1.1.11). Catalysed by aspartate 1-decarboxylase: ABB07_04070.
(5) (R)-Pantoate + beta-Alanine => Pantothenate. ATP + (R)-Pantoate + beta-Alanine <=> AMP + Diphosphate + Pantothenate (R02473, EC 6.3.2.1). Catalysed by pantoate--beta-alanine ligase: ABB07_17025.

Coenzyme A biosynthesis, pantothenate => CoA (module M00120, complete in this genome):
(1) Pantothenate => D-4'-Phosphopantothenate. ATP + Pantothenate <=> ADP + D-4'-Phosphopantothenate (R03018, EC 2.7.1.33). Catalysed by type I pantothenate kinase: ABB07_15355; type III pantothenate kinase: ABB07_17010.
(2) D-4'-Phosphopantothenate => (R)-4'-Phosphopantothenoyl-L-cysteine. CTP + D-4'-Phosphopantothenate + L-Cysteine <=> CMP + Diphosphate + (R)-4'-Phosphopantothenoyl-L-cysteine (R04231, EC 6.3.2.5). Catalysed by phosphopantothenoylcysteine decarboxylase / phosphopantothenate---cysteine ligase: ABB07_31425.
(3) (R)-4'-Phosphopantothenoyl-L-cysteine => Pantetheine 4'-phosphate. (R)-4'-Phosphopantothenoyl-L-cysteine <=> Pantetheine 4'-phosphate + CO2 (R03269, EC 4.1.1.36). Catalysed by phosphopantothenoylcysteine decarboxylase / phosphopantothenate---cysteine ligase: ABB07_31425.
(4) Pantetheine 4'-phosphate => Dephospho-CoA. ATP + Pantetheine 4'-phosphate <=> Diphosphate + Dephospho-CoA (R03035, EC 2.7.7.3). Catalysed by pantetheine-phosphate adenylyltransferase: ABB07_11165.
(5) Dephospho-CoA => CoA. ATP + Dephospho-CoA <=> ADP + CoA (R00130, EC 2.7.1.24). Catalysed by dephospho-CoA kinase: ABB07_28405.

Biotin biosynthesis, pimeloyl-ACP/CoA => biotin (module M00123, complete in this genome):
(1) Pimeloyl-[acyl-carrier protein] => 8-Amino-7-oxononanoate. Pimeloyl-[acyl-carrier protein] + L-Alanine <=> 8-Amino-7-oxononanoate + Acyl-carrier protein + CO2 (R10124, EC 2.3.1.47). Catalysed by 8-amino-7-oxononanoate synthase: ABB07_32600.
(2) New starting compound: Pimeloyl-CoA => 8-Amino-7-oxononanoate. Pimeloyl-CoA + L-Alanine <=> 8-Amino-7-oxononanoate + CoA + CO2 (R03210, EC 2.3.1.47). Catalysed by 8-amino-7-oxononanoate synthase: ABB07_32600.
(3) 8-Amino-7-oxononanoate => 7,8-Diaminononanoate. S-Adenosyl-L-methionine + 8-Amino-7-oxononanoate <=> S-Adenosyl-4-methylthio-2-oxobutanoate + 7,8-Diaminononanoate (R03231, EC 2.6.1.62). Catalysed by adenosylmethionine---8-amino-7-oxononanoate aminotransferase: ABB07_32590.
(4) 7,8-Diaminononanoate => Dethiobiotin. ATP + 7,8-Diaminononanoate + CO2 <=> ADP + Orthophosphate + Dethiobiotin (R03182, EC 6.3.3.3). Catalysed by dethiobiotin synthetase: ABB07_32585.
(5) Dethiobiotin => Biotin. Dethiobiotin + Sulfur donor + 2 S-Adenosyl-L-methionine + 2 e- + 2 H+ <=> Biotin + 2 L-Methionine + 2 5'-Deoxyadenosine (R01078, EC 2.8.1.6). Catalysed by biotin synthase: ABB07_32595.

Adenine ribonucleotide biosynthesis, IMP => ADP,ATP (module M00049, complete in this genome):
(1) IMP => N6-(1,2-Dicarboxyethyl)-AMP. GTP + IMP + L-Aspartate <=> GDP + Orthophosphate + N6-(1,2-Dicarboxyethyl)-AMP (R01135, EC 6.3.4.4). Catalysed by adenylosuccinate synthase: ABB07_17825.
(2) N6-(1,2-Dicarboxyethyl)-AMP => AMP. N6-(1,2-Dicarboxyethyl)-AMP <=> Fumarate + AMP (R01083, EC 4.3.2.2). Catalysed by adenylosuccinate lyase: ABB07_32530.
(3) AMP => ADP. ATP + AMP <=> 2 ADP (R00127, EC 2.7.4.3). Catalysed by adenylate kinase: ABB07_15455.
(4) ADP => ATP. ATP + NDP <=> ADP + Nucleoside triphosphate (R00331, EC 2.7.4.6). Catalysed by nucleoside-diphosphate kinase: ABB07_25125.

Lipoic acid biosynthesis, plants and bacteria, octanoyl-ACP => dihydrolipoyl-E2/H (module M00881, complete in this genome):
(1) Octanoyl-[acp] => [Lipoyl-carrier protein E2]-N6-octanoyl-L-lysine. Octanoyl-[acp] + Lipoyl-carrier protein E2 <=> [Lipoyl-carrier protein E2]-N6-octanoyl-L-lysine + Acyl-carrier protein (R12427, EC 2.3.1.181). Catalysed by lipoyl(octanoyl) transferase: ABB07_27385.
(2) [Lipoyl-carrier protein E2]-N6-octanoyl-L-lysine => Enzyme N6-(dihydrolipoyl)lysine. [Lipoyl-carrier protein E2]-N6-octanoyl-L-lysine + [Fe-S] cluster scaffold protein carrying a [4Fe-4S]2+ cluster + 2 S-Adenosyl-L-methionine + 2 Reduced [2Fe-2S] ferredoxin + 8 H+ <=> Enzyme N6-(dihydrolipoyl)lysine + [Fe-S] cluster scaffold protein + 2 Hydrogen sulfide + 4 Fe2+ + 2 L-Methionine + 2 5'-Deoxyadenosine + 2 Oxidized [2Fe-2S] ferredoxin (R12423, EC 2.8.1.8). Catalysed by lipoyl synthase: ABB07_27380.
(3) From the substrate of step 1: Octanoyl-[acp] => [Glycine cleavage system H]-N6-octanoyl-L-lysine. Octanoyl-[acp] + Glycine cleavage system H <=> [Glycine cleavage system H]-N6-octanoyl-L-lysine + Acyl-carrier protein (R12428, EC 2.3.1.181). Catalysed by lipoyl(octanoyl) transferase: ABB07_27385.
(4) [Glycine cleavage system H]-N6-octanoyl-L-lysine => Dihydrolipoylprotein. [Glycine cleavage system H]-N6-octanoyl-L-lysine + [Fe-S] cluster scaffold protein carrying a [4Fe-4S]2+ cluster + 2 S-Adenosyl-L-methionine + 2 Reduced [2Fe-2S] ferredoxin + 8 H+ <=> Dihydrolipoylprotein + [Fe-S] cluster scaffold protein + 2 Hydrogen sulfide + 4 Fe2+ + 2 L-Methionine + 2 5'-Deoxyadenosine + 2 Oxidized [2Fe-2S] ferredoxin (R12424, EC 2.8.1.8). Catalysed by lipoyl synthase: ABB07_27380.

Glutathione biosynthesis, glutamate => glutathione (module M00118, complete in this genome):
(1) L-Glutamate => gamma-L-Glutamyl-L-cysteine. ATP + L-Glutamate + L-Cysteine <=> ADP + Orthophosphate + gamma-L-Glutamyl-L-cysteine (R00894, EC 6.3.2.2). Catalysed by glutamate---cysteine ligase: ABB07_03745.
(2) gamma-L-Glutamyl-L-cysteine => Glutathione. ATP + gamma-L-Glutamyl-L-cysteine + Glycine <=> ADP + Orthophosphate + Glutathione (R00497, EC 6.3.2.3). Catalysed by glutathione synthase: ABB07_33845.

Cobalamin biosynthesis, anaerobic, uroporphyrinogen III => sirohydrochlorin => cobyrinate a,c-diamide (module M00924, partly present):
(1) Uroporphyrinogen III => Precorrin 2. Reaction R03194 (ABB07_30975, ABB07_16750), as in step 6 of module M00846.
(2) Precorrin 2 => Sirohydrochlorin. Reaction R03947 (ABB07_30975), as in step 7 of module M00846.
(3) Sirohydrochlorin => Cobalt-sirohydrochlorin. Sirohydrochlorin + Cobalt ion <=> Cobalt-sirohydrochlorin + 2 H+ (R05807, EC 4.99.1.3). Catalysed by sirohydrochlorin cobaltochelatase: ABB07_29210.
(4) Cobalt-sirohydrochlorin => Cobalt-factor III. Cobalt-sirohydrochlorin + S-Adenosyl-L-methionine <=> Cobalt-factor III + S-Adenosyl-L-homocysteine (R05808, EC 2.1.1.151). Catalysed by precorrin-2/cobalt-factor-2 C20-methyltransferase: ABB07_29240.
(5) Cobalt-factor III => Cobalt-precorrin 4. S-Adenosyl-L-methionine + Cobalt-factor III + Reduced acceptor <=> S-Adenosyl-L-homocysteine + Cobalt-precorrin 4 + Acceptor (R11580, EC 2.1.1.272). Catalysed by cobalt-precorrin 5A hydrolase / cobalt-factor III methyltransferase / precorrin-3B C17-methyltransferase: ABB07_29220.
(6) Cobalt-precorrin 4 => Cobalt-precorrin 5A. Cobalt-precorrin 4 + S-Adenosyl-L-methionine <=> Cobalt-precorrin 5A + S-Adenosyl-L-homocysteine (R05810, EC 2.1.1.271). Catalysed by precorrin-4/cobalt-precorrin-4 C11-methyltransferase: ABB07_29230.
(7) Cobalt-precorrin 5A => Cobalt-precorrin 5B. Cobalt-precorrin 5A + H2O <=> Cobalt-precorrin 5B + Acetaldehyde (R07772, EC 3.7.1.12). Catalysed by cobalt-precorrin 5A hydrolase / cobalt-factor III methyltransferase / precorrin-3B C17-methyltransferase: ABB07_29220.
(8) Cobalt-precorrin 5B => Cobalt-precorrin 6. Reaction R07773. No gene is listed for this step.
(9) Cobalt-precorrin 6 => Cobalt-dihydro-precorrin 6. Cobalt-precorrin 6 + NADH + H+ <=> Cobalt-dihydro-precorrin 6 + NAD+ (R05812, EC 1.3.1.106). Catalysed by precorrin-6A/cobalt-precorrin-6A reductase: ABB07_04695.
(10) Cobalt-dihydro-precorrin 6 => Cobalt-precorrin 7. Cobalt-dihydro-precorrin 6 + S-Adenosyl-L-methionine <=> Cobalt-precorrin 7 + S-Adenosyl-L-homocysteine + CO2 (R07774, EC 2.1.1.196). Catalysed by precorrin-6B C5,15-methyltransferase / cobalt-precorrin-6B C5,C15-methyltransferase: ABB07_29225, ABB07_30965.
(11) Cobalt-precorrin 7 => Cobalt-precorrin 8. Cobalt-precorrin 7 + S-Adenosyl-L-methionine <=> Cobalt-precorrin 8 + S-Adenosyl-L-homocysteine (R07775, EC 2.1.1.289). Catalysed by precorrin-6B C5,15-methyltransferase / cobalt-precorrin-6B C5,C15-methyltransferase: ABB07_29225, ABB07_30965.
(12) Cobalt-precorrin 8 <=> Cobyrinate (R05814, EC 5.4.99.60). Catalysed by precorrin-8X/cobalt-precorrin-8 methylmutase: ABB07_29215.
(13) Cobyrinate => Cob(II)yrinate a,c diamide. Cobyrinate + 2 L-Glutamine + 2 ATP + 2 H2O <=> Cob(II)yrinate a,c diamide + 2 L-Glutamate + 2 ADP + 2 Orthophosphate (R05815, EC 6.3.5.11). Catalysed by cobyrinic acid a,c-diamide synthase: ABB07_29245.

Cobalamin biosynthesis, aerobic, uroporphyrinogen III => precorrin 2 => cobyrinate a,c-diamide (module M00925, partly present):
(1) Uroporphyrinogen III => Precorrin 2. Reaction R03194 (ABB07_30975, ABB07_16750), as in step 6 of module M00846.
(2) Precorrin 2 => Precorrin 3A. S-Adenosyl-L-methionine + Precorrin 2 <=> S-Adenosyl-L-homocysteine + Precorrin 3A + H+ (R03948, EC 2.1.1.130). Catalysed by precorrin-2/cobalt-factor-2 C20-methyltransferase: ABB07_29240.
(3) Precorrin 3A => Precorrin 3B. Reaction R05217. No gene is listed for this step.
(4) Precorrin 3B => Precorrin 4. S-Adenosyl-L-methionine + Precorrin 3B <=> S-Adenosyl-L-homocysteine + Precorrin 4 (R05180, EC 2.1.1.131). Catalysed by cobalt-precorrin 5A hydrolase / cobalt-factor III methyltransferase / precorrin-3B C17-methyltransferase: ABB07_29220.
(5) Precorrin 4 => Precorrin 5. S-Adenosyl-L-methionine + Precorrin 4 <=> S-Adenosyl-L-homocysteine + Precorrin 5 (R05181, EC 2.1.1.133). Catalysed by precorrin-4/cobalt-precorrin-4 C11-methyltransferase: ABB07_29230.
(6) Precorrin 5 => Precorrin 6X. Precorrin 6X + Acetate + S-Adenosyl-L-homocysteine <=> Precorrin 5 + S-Adenosyl-L-methionine + H2O (R05219, EC 2.1.1.152). Catalysed by precorrin-6A synthase: ABB07_04685.
(7) Precorrin 6X => Precorrin 6Y. Precorrin 6Y + NADP+ <=> Precorrin 6X + NADPH + H+ (R05150, EC 1.3.1.54). Catalysed by precorrin-6A/cobalt-precorrin-6A reductase: ABB07_04695.
(8) Precorrin 6Y => Precorrin 8X. 2 S-Adenosyl-L-methionine + Precorrin 6Y <=> 2 S-Adenosyl-L-homocysteine + Precorrin 8X + CO2 (R05149, EC 2.1.1.132). Catalysed by precorrin-6B C5,15-methyltransferase / cobalt-precorrin-6B C5,C15-methyltransferase: ABB07_29225, ABB07_30965.
(9) Precorrin 8X <=> Hydrogenobyrinate (R05177, EC 5.4.99.61). Catalysed by precorrin-8X/cobalt-precorrin-8 methylmutase: ABB07_29215.
(10) Hydrogenobyrinate => Hydrogenobyrinate a,c diamide. Hydrogenobyrinate + 2 L-Glutamine + 2 ATP + 2 H2O <=> Hydrogenobyrinate a,c diamide + 2 Orthophosphate + 2 L-Glutamate + 2 ADP (R05224, EC 6.3.5.9). Catalysed by cobyrinic acid a,c-diamide synthase: ABB07_29245.
(11) Hydrogenobyrinate a,c diamide => Cob(II)yrinate a,c diamide. Hydrogenobyrinate a,c diamide + Cobalt ion + ATP + H2O <=> Cob(II)yrinate a,c diamide + Orthophosphate + ADP + H+ (R05227, EC 6.6.1.2). Catalysed by cobaltochelatase CobN: cobN (ABB07_29260).

Heme biosynthesis, plants and bacteria, glutamate => heme (module M00121, partly present):
(1) L-Glutamate => L-Glutamyl-tRNA(Glu). tRNA(Glu) + L-Glutamate + ATP <=> L-Glutamyl-tRNA(Glu) + Diphosphate + AMP (R05578, EC 6.1.1.17). Catalysed by glutamyl-tRNA synthetase: ABB07_11315.
(2) L-Glutamyl-tRNA(Glu) => (S)-4-Amino-5-oxopentanoate. Reaction R04109 (ABB07_16760), as in step 1 of module M00926.
(3) (S)-4-Amino-5-oxopentanoate => 5-Aminolevulinate. Reaction R02272 (ABB07_16410, ABB07_35470), as in step 2 of module M00926.
(4) 5-Aminolevulinate => Porphobilinogen. Reaction R00036 (ABB07_16735), as in step 3 of module M00926.
(5) Porphobilinogen => Hydroxymethylbilane. Reaction R00084 (ABB07_16755, ABB07_35230), as in step 4 of module M00926.
(6) Hydroxymethylbilane => Uroporphyrinogen III. Reaction R03165 (ABB07_23125, ABB07_16750), as in step 5 of module M00926.
(7) Uroporphyrinogen III => Coproporphyrinogen III. Reaction R03197 (ABB07_08280), as in step 6 of module M00926.
(8) Coproporphyrinogen III => Protoporphyrinogen IX. Reaction R03220 or R06895. No gene is listed for this step.
